Pyrimidine metabolism in an organism or community that the file does not name
Subsystem of bin_26_operams (gzampieri/coco_paper), a genome-scale metabolic model of an organism or community that the file does not name. It holds 3 reactions and 2 genes.
The model file names no subsystems; reactions are grouped by the subsystem or pathway that their identifiers have in BiGG, VMH, KEGG or MetaCyc, so a group may be only a fragment of its pathway.

1. DCTP deaminase, EC 3.5.4.13
   CTP + H+ + H2O -> Ammonium + UTP  (cytosol)
   Genes: bin_26_operams__6_71

2. Nucleoside-triphosphatase (UTP), EC 3.6.1.5
   H2O + UTP -> H+ + Phosphate + UDP  (cytosol)
   Genes: bin_26_operams__2_247

3. Uridine kinase (ITP:Uridine), EC 2.7.1.48
   ITP + Uridine -> H+ + IDP + UMP  (cytosol)